One subsystem of Path2Models BMID000000142630, a genome-scale metabolic model of Bacillus subtilis subsp. natto (strain BEST195): 12 reactions and 12 genes.
The model assigns no subsystems; reactions are grouped by the KEGG pathway of their KEGG reaction, so a group may be only a fragment of its pathway. Arrows are two-way because the pipeline did not curate directions.

reaction | equation | compartment | EC | gene rule | PMID
4,5-Dihydro-4-oxo-5-imidazolepropanoate hydro-lyase | H(+) + 4-Imidazolone-5-propanoate <=> H(+) + H2O + trans-urocanate | intracellular | 4.2.1.49 | BSNT_06039 | -
N-Methylhistamine:oxygen oxidoreductase (deaminating) (copper-containing) | H2O + N(tele)-methylhistaminium + dioxygen <=> NH4(+) + hydrogen peroxide + 1-methylimidazole-4-acetaldehyde | intracellular | 1.4.3.4 | BSNT_03100 | -
1-(5-phospho-D-ribosyl)-ATP:diphosphate phospho-alpha-D-ribosyl-transferase | ATP + 5-phosphoribosyl diphosphate <=> diphosphate(3-) + 1-(5-phospho-D-ribosyl)-ATP | intracellular | 2.4.2.17 | BSNT_05313 or BSNT_05314 | -
Phosphoribosyl-ATP pyrophosphohydrolase | H(+) + diphosphate(3-) + 1-(5-phosphoribosyl)-5'-AMP <=> 1-(5-phospho-D-ribosyl)-ATP + H2O | intracellular | 3.6.1.31 | BSNT_05305 | -
5-Amino-2-oxopentanoate:2-oxoglutarate aminotransferase | 3-(imidazol-4-yl)-2-oxopropyl phosphate(2-) + L-glutamate <=> L-histidinol phosphate(1-) + 2-oxoglutarate | intracellular | 2.6.1.9 | BSNT_03364 | -
L-Histidinol-phosphate phosphohydrolase | L-histidinol(1+) + phosphate <=> L-histidinol phosphate(1-) + H2O | intracellular | 3.1.3.15 | BSNT_04313 | -
D-erythro-1-(Imidazol-4-yl)glycerol 3-phosphate hydro-lyase | 3-(imidazol-4-yl)-2-oxopropyl phosphate(2-) + H2O <=> D-erythro-1-(imidazol-4-yl)glycerol 3-phosphate(2-) | intracellular | 4.2.1.19 | BSNT_05309 | -
R04558 | H(+) + D-erythro-1-(imidazol-4-yl)glycerol 3-phosphate(2-) + 5-amino-1-(5-phospho-D-ribosyl)imidazole-4-carboxamide(2-) + L-glutamate <=> 5-[(5-phospho-1-deoxy-D-ribulos-1-ylimino)methylamino]-1-(5-phospho-D-ribosyl)imidazole-4-carboxamide + L-glutamine zwitterion | intracellular | 2.4.2.-, 4.1.3.- | BSNT_05306 or BSNT_05308 | -
N-(5'-Phospho-D-ribosylformimino)-5-amino-1- (5''-phospho-D-ribosyl)-4-imidazolecarboxamide ketol-isomerase | 1-(5-phospho-D-ribosyl)-5-[(5-phospho-D-ribosylamino)methylideneamino]imidazole-4-carboxamide(4-) <=> 5-[(5-phospho-1-deoxy-D-ribulos-1-ylimino)methylamino]-1-(5-phospho-D-ribosyl)imidazole-4-carboxamide | intracellular | 5.3.1.16 | BSNT_05307 | -
1-(5-phospho-D-ribosyl)-AMP 1,6-hydrolase | 1-(5-phospho-D-ribosyl)-5-[(5-phospho-D-ribosylamino)methylideneamino]imidazole-4-carboxamide(4-) <=> 1-(5-phosphoribosyl)-5'-AMP + H2O | intracellular | 3.5.4.19 | BSNT_05305 | -
L-histidinal:NAD+ oxidoreductase | H2O + L-histidinal + NAD(+) <=> 2 H(+) + NADH(2-) + L-histidine zwitterion | intracellular | 1.1.1.23 | BSNT_05311 | -
L-Histidinol:NAD+ oxidoreductase | H(+) + NADH(2-) + L-histidinal <=> L-histidinol(1+) + NAD(+) | intracellular | 1.1.1.23 | BSNT_05311 | -

Subsystem: Histidine metabolism